EMBL GEMs Peptoniphilus harei ACS 146 V Sch2b: Amino acids and related molecules
Organism: Peptoniphilus harei ACS 146 V Sch2b
6 reactions and 2 genes.
The model file names no subsystems; reactions are grouped by the subsystem or pathway that their identifiers have in BiGG, VMH, KEGG or MetaCyc, so a group may be only a fragment of its pathway.

1. Imidazolonepropionase (IZPN_1), EC 3.5.2, 3.5.2.7
   H2O + 4-Imidazolone-5-propanoate => N-Formimidoyl-L-glutamate  (cytosol)
   Genes: WP_005956957.1

2. Ornithine transacetylase (ORNTAC_1), EC 2.3.1.35
   N2-Acetyl-L-ornithine + L-Glutamate <=> N-Acetyl-L-glutamate + L Ornithine  (cytosol)

3. Ornithine carbamoyltransferase (OCBT_1), EC 2.1.3.3
   Carbamoyl phosphate + L Ornithine <=> L-Citrulline + H+ + Phosphate  (cytosol)

4. O succinylhomoserine lyase  methanethiol (SHSL3), EC 4.2.99.9
   O-Succinyl-L-homoserine + Methanethiol => H+ + L-Methionine + Succinate  (cytosol)

5. L methionine R oxide  H2O2 (METSR_R2)
   Hydrogen peroxide + L-Methionine => H2O + L methionine R oxide  (cytosol)
   Genes: WP_005955319.1

6. L methionine R oxide reductase  trdrd (METSR_R1)
   Reduced thioredoxin + L methionine R oxide => H2O + L-Methionine + Oxidized thioredoxin  (cytosol)
   Genes: WP_005955319.1